One subsystem of tarmod (hongzhonglu/AlphaGEM), a genome-scale metabolic model of Saccharomyces cerevisiae S288C: 15 reactions and 15 genes.

- hydrogen cyanide + thiosulfate <-> 2 H+ + sulphite + thiocyanate in the mitochondrion. thiosulfate:cyanide sulfurtranserase (EC 2.8.1.1, 2.8.1.-), encoded by unknown gene. added after new annotation (PR #142) | MetaNetX ID curated (PR #220) | model.S(606,3687) curated (PR #222)
- H2O + NAD + hypotaurine -> H+ + NADH + taurine in the cytosol. hypotaurine:NAD+ oxidoreductase (EC 1.8.1.3), no gene assigned. added after the Biolog update (PR #149); rhea:17385;cysteamine S-phosphate_P Source
- 2-oxoglutarate + oxygen + taurine -> aminoacetaldehyde + CO2 + H+ + succinate + sulphite in the cytosol. taurine dioxygenase (EC 1.14.11.-), encoded by A0A1D8PTN9 or Q59TS7 or Q5AEB3 or A0A1D8PKA2 or A0A1D8PJC8. PMID 10482536.
- 2-oxoglutarate + oxygen + alkanesulfonate <-> aminoacetaldehyde + CO2 + succinate + sulphite in the cytosol. alkanesulfonate dioxygenase, encoded by A0A1D8PTN9 or Q59TS7 or Q5AEB3 or A0A1D8PKA2 or A0A1D8PJC8. Sulfur volatiles curation (PR #296)
- 4 H+ + 3 NADPH + sulphite -> 3 H2O + hydrogen sulfide + 3 NADP(+) in the cytosol. sulfite reductase (NADPH2) (EC 1.8.1.2), encoded by A0A1D8PIF6 and A0A1D8PHL8. model.S(601,786) curated (PR #222)
- hydrogen sulfide + 2 oxygen -> H+ + sulphate in the cytosol. Hydrogen sulfide oxidation, no gene assigned. added after the Biolog update (PR #149); general sulfur metabolism_S Source
- ATP + H+ + sulphate -> 5'-adenylyl sulfate + diphosphate in the cytosol. sulfate adenylyltransferase (EC 2.7.7.4), encoded by Q9Y872. PMID 197388.
- 5'-adenylyl sulfate + ATP -> 3'-phospho-5'-adenylyl sulfate + ADP + H+ in the cytosol. adenylyl-sulfate kinase (EC 2.7.1.25), encoded by Q5A500. PMID 1654509.
- 3'-phospho-5'-adenylyl sulfate + TRX1 -> adenosine 3',5'-bismonophosphate + H+ + sulphite + TRX1 disulphide in the cytosol. phosphoadenylyl-sulfate reductase (thioredoxin) (EC 1.8.4.8), encoded by A0A1D8PU69 and Q5A0Z0. PMID 2203779. model.S(601,680) curated (PR #222)
- adenosine 3',5'-bismonophosphate + H2O -> AMP + phosphate in the cytosol. 3',5'-bisphosphate nucleotidase (EC 3.1.3.7), encoded by Q59XQ1 or P0CY20. PMID 7809627.
- TRX1 + 3-mercaptopyruvate <-> hydrogen sulfide + pyruvate + TRX1 disulphide in the cytosol. 3-mercaptopyruvate sulfurtransferase (EC 2.8.1.2), encoded by A0A1D8PIJ8. Sulfur volatiles curation (PR #296)
- ADP + H+ + sulphate -> 5'-adenylyl sulfate + phosphate in the cytosol. sulfate adenylyltransferase (ADP) (EC 2.7.7.5, 2.7.7.53), encoded by A0A1D8PQ57. PMID 2556364.
- H2O + trithionate <-> sulphate + thiosulfate in the cytosol. trithionate thiosulfohydrolase (EC 3.12.1.1), no gene assigned. Sulfur volatiles curation (PR #296)
- FMNH2 + oxygen + 2-hydroxyethane-1-sulfonate -> FMN + glycolaldehyde + 2 H+ + H2O + sulphite in the cytosol. FMNH2-dependent alkanesulfonate monooxygenase (EC 1.14.14.5), no gene assigned. added after the Biolog update (PR #149); rhea:29715;2-hydroxyethane-1-sulfonate_S Source | model.S(601,3793) curated (PR #222)
- 2-oxoglutarate + L-cysteine <-> L-glutamate + 3-mercaptopyruvate in the cytosol. L-cysteine:2-oxoglutarate aminotransferase (EC 2.6.1.1), no gene assigned. Sulfur volatiles curation (PR #296)

Genes: Q59XQ1, P0CY20, Q5A500, A0A1D8PU69, Q5A0Z0, Q9Y872, A0A1D8PQ57, A0A1D8PIF6, A0A1D8PHL8, A0A1D8PTN9, Q59TS7, Q5AEB3, A0A1D8PKA2, A0A1D8PJC8, A0A1D8PIJ8

Subsystem: Sulfur metabolism